Hyphomicrobium-nitrativorans (paromita98/RECONSTRUCTION-OF-GENOME-SCALE-METABOLIC-MODEL): CDP-diacylglycerol biosynthesis II
Organism: Hyphomicrobium nitrativorans
34 reactions and 1 gene.

- H+ + NADH + Glycerone-phosphate -> NAD + Glycerol-3-phosphate in the cytosol. sn-Glycerol-3-phosphate:NAD+ 2-oxidoreductase (EC 1.1.1.94), encoded by NC_022997_1_263557_264549. KEGG R00842; MetaNetX MNXR99876.
- H+ + NADPH + Glycerone-phosphate -> NADP + Glycerol-3-phosphate in the cytosol. sn-Glycerol-3-phosphate:NADP+ 2-oxidoreductase (EC 1.1.1.94), encoded by NC_022997_1_263557_264549. KEGG R00844; MetaNetX MNXR99877.
- Acyl-CoA + 2-Acyl-sn-glycerol 3-phosphate -> H+ + CoA + 1,2-diacyl-sn-glycerol 3-phosphate in the cytosol. Acyl-CoA:2-acyl-sn-glycerol-3-phosphate O-acyltransferase (EC 2.3.1.51), no gene assigned. KEGG R02242; MetaNetX MNXR107401.
- CTP + 1,2-diacyl-sn-glycerol 3-phosphate <-> H+ + PPi + CDP-diacylglycerol in the cytosol. CTP:phosphatidate cytidyltransferase (EC 2.7.7.41), no gene assigned. KEGG R01799; MetaNetX MNXR107177.
- H+ + Dodecanoyl-ACP + 1-dodecanoyl-sn-glycerol 3-phosphate -> ACP + 1,2-didodecanoyl-sn-glycerol 3-phosphate in the cytosol. 1-tetradecanoyl-sn-glycerol 3-phosphate O-acyltransferase (n-C12:0) (EC 2.3.1.51), no gene assigned.
- H+ + Myristoyl-ACP + 1-tetradecanoyl-sn-glycerol 3-phosphate <-> ACP + 1,2-ditetradecanoyl-sn-glycerol 3-phosphate in the cytosol. 1-tetradecanoyl-sn-glycerol 3-phosphate O-acyltransferase (n-C14:0) (EC 2.3.1.51), no gene assigned. MetaNetX MNXR120588.
- CTP + 1,2-ditetradecanoyl-sn-glycerol 3-phosphate -> H+ + PPi + CDP-1,2-ditetradecanoylglycerol in the cytosol. CDP-diacylglycerol synthetase (n-C14:0) (EC 2.7.7.41), no gene assigned.
- CTP + 1,2-didodecanoyl-sn-glycerol 3-phosphate -> H+ + PPi + CDP-1,2-didodecanoylglycerol in the cytosol. CDP-diacylglycerol synthetase (n-C12:0) (EC 2.7.7.41), no gene assigned.
- Tetradecenoyl-ACP + 1-tetradec-7-enoyl-sn-glycerol 3-phosphate -> ACP + 1,2-ditetradec-7-enoyl-sn-glycerol 3-phosphate in the cytosol. 1-tetradec-7-enoyl-sn-glycerol 3-phosphate O-acyltransferase (n-C14:1) (EC 2.3.1.51), no gene assigned.
- CTP + 1,2-ditetradec-7-enoyl-sn-glycerol 3-phosphate -> H+ + PPi + CDP-1,2-ditetradec-7-enoylglycerol in the cytosol. CDP-diacylglycerol synthetase (n-C14:1) (EC 2.7.7.41), no gene assigned.
- Palmitoyl-ACP + 1-hexadecanoyl-sn-glycerol 3-phosphate -> ACP + 1,2-dihexadecanoyl-sn-glycerol 3-phosphate in the cytosol. 1-hexadecanoyl-sn-glycerol 3-phosphate O-acyltransferase (n-C16:0) (EC 2.3.1.51), no gene assigned.
- CTP + 1,2-dihexadecanoyl-sn-glycerol 3-phosphate -> H+ + PPi + CDP-1,2-dihexadecanoylglycerol in the cytosol. CDP-diacylglycerol synthetase (n-C16:0) (EC 2.7.7.41), no gene assigned.
- Hexadecenoyl-ACP + 1-hexadec-9-enoyl-sn-glycerol 3-phosphate -> ACP + 1,2-dihexadec-9-enoyl-sn-glycerol 3-phosphate in the cytosol. 1-hexadec-7-enoyl-sn-glycerol 3-phosphate O-acyltransferase (n-C16:1) (EC 2.3.1.51), no gene assigned.
- CTP + 1,2-dihexadec-9-enoyl-sn-glycerol 3-phosphate -> H+ + PPi + CDP-1,2-dihexadec-9-enoylglycerol in the cytosol. CDP-diacylglycerol synthetase (n-C16:1) (EC 2.7.7.41), no gene assigned.
- H+ + Octadecanoyl-ACP + 1-octadecanoyl-sn-glycerol 3-phosphate -> ACP + 1,2-dioctadecanoyl-sn-glycerol 3-phosphate in the cytosol. 1-octadecanoyl-sn-glycerol 3-phosphate O-acyltransferase (n-C18:0) (EC 2.3.1.51), no gene assigned.
- CTP + 1,2-dioctadecanoyl-sn-glycerol 3-phosphate -> H+ + PPi + CDP-1,2-dioctadecanoylglycerol in the cytosol. CDP-diacylglycerol synthetase (n-C18:0) (EC 2.7.7.41), no gene assigned.
- Octadecenoyl-ACP + 1-octadec-11-enoyl-sn-glycerol 3-phosphate -> ACP + 1,2-dioctadec-11-enoyl-sn-glycerol 3-phosphate in the cytosol. 1-octadec-7-enoyl-sn-glycerol 3-phosphate O-acyltransferase (n-C18:1) (EC 2.3.1.51), no gene assigned.
- CTP + 1,2-dioctadec-11-enoyl-sn-glycerol 3-phosphate -> H+ + PPi + CDP-1,2-dioctadec-11-enoylglycerol in the cytosol. CDP-diacylglycerol synthetase (n-C18:1) (EC 2.7.7.41), no gene assigned.
- Palmitoyl-CoA + 1-hexadecanoyl-sn-glycerol 3-phosphate -> CoA + 1,2-dihexadecanoyl-sn-glycerol 3-phosphate in the cytosol. palmitoyl-1-acylglycerol-3-phosphate O-acyltransferase (EC 2.3.1.51), no gene assigned.
- H+ + Myristoyl-CoA + 1-tetradecanoyl-sn-glycerol 3-phosphate -> CoA + 1,2-ditetradecanoyl-sn-glycerol 3-phosphate in the cytosol. myristoyl-1-acylglycerol-3-phosphate O-acyltransferase (EC 2.3.1.51), no gene assigned. MetaNetX MNXR120587.
- H+ + strcoa + 1-octadecanoyl-sn-glycerol 3-phosphate -> CoA + 1,2-dioctadecanoyl-sn-glycerol 3-phosphate in the cytosol. stearoyl-1-acylglycerol-3-phosphate O-acyltransferase (EC 2.3.1.51), no gene assigned.
- fa11coa + 1-isoheptadecanoyl-sn-glycerol 3-phosphate -> H+ + CoA + 1,2-diisoheptadecanoyl-sn-glycerol 3-phosphate in the cytosol. isoheptadecanoyl-1-acylglycerol-3-phosphate O-acyltransferase (EC 2.3.1.51), no gene assigned.
- CTP + 1,2-diisoheptadecanoyl-sn-glycerol 3-phosphate <-> H+ + PPi + CDP-1,2-diisoheptadecanoylglycerol in the cytosol. isoheptadecanoyl-phosphatidate cytidylyltransferase (EC 2.7.7.41), no gene assigned.
- fa12coa + 1-anteisoheptadecanoyl-sn-glycerol 3-phosphate -> H+ + CoA + 1,2-dianteisoheptadecanoyl-sn-glycerol 3-phosphate in the cytosol. anteisoheptadecanoyl-1-acylglycerol-3-phosphate O-acyltransferase (EC 2.3.1.51), no gene assigned.
- CTP + 1,2-dianteisoheptadecanoyl-sn-glycerol 3-phosphate <-> H+ + PPi + CDP-1,2-dianteisoheptadecanoylglycerol in the cytosol. anteisoheptadecanoyl-phosphatidate cytidylyltransferase (EC 2.7.7.41), no gene assigned.
- fa1coa + 1-isotetradecanoyl-sn-glycerol 3-phosphate -> H+ + CoA + 1,2-diisotetradecanoyl-sn-glycerol 3-phosphate in the cytosol. isotetradecanoyl-1-acylglycerol-3-phosphate O-acyltransferase (EC 2.3.1.51), no gene assigned.
- CTP + 1,2-diisotetradecanoyl-sn-glycerol 3-phosphate <-> H+ + PPi + CDP-1,2-diisotetradecanoylglycerol in the cytosol. isotetradecanoyl-phosphatidate cytidylyltransferase (EC 2.7.7.41), no gene assigned.
- fa3coa + 1-isopentadecanoyl-sn-glycerol 3-phosphate -> H+ + CoA + 1,2-diisopentadecanoyl-sn-glycerol 3-phosphate in the cytosol. isopentadecanoyl-1-acylglycerol-3-phosphate O-acyltransferase (EC 2.3.1.51), no gene assigned.
- CTP + 1,2-diisopentadecanoyl-sn-glycerol 3-phosphate <-> H+ + PPi + CDP-1,2-diisopentadecanoylglycerol in the cytosol. isopentadecanoyl-phosphatidate cytidylyltransferase (EC 2.7.7.41), no gene assigned.
- fa4coa + 1-anteisopentadecanoyl-sn-glycerol 3-phosphate -> H+ + CoA + 1,2-dianteisopentadecanoyl-sn-glycerol 3-phosphate in the cytosol. anteisopentadecanoyl-1-acylglycerol-3-phosphate O-acyltransferase (EC 2.3.1.51), no gene assigned.
- CTP + 1,2-dianteisopentadecanoyl-sn-glycerol 3-phosphate <-> H+ + PPi + CDP-1,2-dianteisopentadecanoylglycerol in the cytosol. anteisopentadecanoyl-phosphatidate cytidylyltransferase (EC 2.7.7.41), no gene assigned.
- fa6coa + 1-isohexadecanoyl-sn-glycerol 3-phosphate -> H+ + CoA + 1,2-diisohexadecanoyl-sn-glycerol 3-phosphate in the cytosol. isohexadecanoyl-1-acylglycerol-3-phosphate O-acyltransferase (EC 2.3.1.51), no gene assigned.
- CTP + 1,2-diisohexadecanoyl-sn-glycerol 3-phosphate <-> H+ + PPi + CDP-1,2-diisohexadecanoylglycerol in the cytosol. isohexadecanoyl-phosphatidate cytidylyltransferase (EC 2.7.7.41), no gene assigned.
- CTP + 2-O-(3’-hydroxy)geranyl-3-O-geranyl-sn-glycerol -> PPi + CDP-2-O-(3’-hydroxy)geranyl-3-O-geranyl-sn-glycerol in the cytosol. CDP-2-O-(3'-hydroxy)geranyl-3-O-geranyl-sn-glycerol synthase (EC 2.7.7.41), no gene assigned.